1261061.4 (emmamglass/Gardnerella_Pangenome): Valine, leucine and isoleucine biosynthesis
Organism: Gardnerella pickettii JCP7719
3 reactions and 3 genes.
The model file names no subsystems; reactions are grouped by the subsystem or pathway that their identifiers have in BiGG, VMH, KEGG or MetaCyc, so a group may be only a fragment of its pathway.
Identifiers like gvg:HMPREF0421_20896 are KEGG genes, often of other species, which seem to stand in for this genome's matching genes.

1. Acetolactate Synthase, EC 2.2.1.6
   Pyruvate + H+ + 2-Oxobutyrate <=> CO2 + 2-Aceto-2-hydroxybutanoate  (cytosol)
   Genes: gvg:HMPREF0421_20896

2. (S)-2-acetolactate pyruvate-lyase (carboxylating), EC 2.2.1.6, 4.1.3.18
   2 Pyruvate + H+ => CO2 + (2S)-2-hydroxy-2-methyl-3-oxobutanoate  (cytosol)
   Genes: gvg:HMPREF0421_20896

3. Valine--Pyruvate Aminotransferase, EC 2.6.1.66
   Pyruvate + L-Valine <=> L-Alanine + 3-Methyl-2-oxobutanoate  (cytosol)
   Genes: gvg:HMPREF0421_20798 or gva:HMPREF0424_1311

Genes: gvg:HMPREF0421_20896, gvg:HMPREF0421_20798, gva:HMPREF0424_1311